# Homologous recombination - Bifidobacterium breve S27
KEGG pathway bbrs03440
Organism: Bifidobacterium breve S27 (Prokaryotes > Bacteria > Actinomycetota > Bifidobacterium)
Genes are placed on KEGG's reference pathway by orthology. The organism may not use every step.
Class: Genetic Information Processing > Replication and repair

## Genes
- pnp (BS27_0361): polyribonucleotide nucleotidyltransferase [K00962; EC 2.7.7.8]
- ruvC (BS27_1014): crossover junction endodeoxyribonuclease RuvC [K01159; EC 3.1.21.10]
- dnaB (BS27_0253): replicative DNA helicase [K02314; EC 5.6.2.3]
- dnaG (BS27_0537): DNA primase [K02316; EC 2.7.7.101]
- polA (BS27_0768): DNA polymerase I [K02335; EC 2.7.7.7]
- dnaE (BS27_1320): DNA polymerase III subunit alpha [K02337; EC 2.7.7.7]
- dnaN (BS27_0002): DNA polymerase III subunit beta [K02338; EC 2.7.7.7]
- BS27_1142: DNA polymerase III subunit delta [K02340; EC 2.7.7.7]
- BS27_0185: DNA polymerase III subunit delta' [K02341; EC 2.7.7.7]
- dnaQ (BS27_0637): DNA polymerase III subunit epsilon [K02342; EC 2.7.7.7]
- dnaX (BS27_0156): DNA polymerase III subunit gamma/tau [K02343; EC 2.7.7.7]
- ssb (BS27_0262): single-strand DNA-binding protein [K03111]
- BS27_1490: single-strand DNA-binding protein [K03111]
- BS27_1103: DNA topoisomerase III [K03169; EC 5.6.2.1]
- ruvA (BS27_1015): holliday junction DNA helicase RuvA [K03550]
- ruvB (BS27_1016): holliday junction DNA helicase RuvB [K03551; EC 5.6.2.4]
- recA (BS27_1203): recombination protein RecA [K03553]
- recX (BS27_1202): regulatory protein [K03565]
- recO (BS27_0661): DNA repair protein RecO (recombination protein O) [K03584]
- recF (BS27_0003): DNA replication and repair protein RecF [K03629]
- recN (BS27_0713): DNA repair protein RecN (Recombination protein N) [K03631]
- recQ (BS27_0531): ATP-dependent DNA helicase RecQ [K03654; EC 5.6.2.4]
- BS27_0496: ATP-dependent DNA helicase, UvrD/REP family [K03657; EC 5.6.2.4]
- pcrA (BS27_0891): ATP-dependent DNA helicase pcrA [K03657; EC 5.6.2.4]
- priA (BS27_1412): primosomal protein N' (replication factor Y) (superfamily II helicase) [K04066; EC 5.6.2.4]
- recR (BS27_0157): recombination protein RecR [K06187]
- BS27_1493: ATP-dependent DNA helicase PIF1 [K15255; EC 5.6.2.3]
